C4 photosynthetic carbon assimilation cycle, NAD-ME type in Bacillus subtilis subsp. subtilis str. 168
Subsystem of Bacillus subtilis 168 iYO844; starch-helper test configuration (mifne/co-cultivation-metabolic-atlas), a genome-scale metabolic model of Bacillus subtilis subsp. subtilis str. 168. It holds 2 reactions.
The model file names no subsystems; reactions are grouped by the subsystem or pathway that their identifiers have in BiGG, VMH, KEGG or MetaCyc, so a group may be only a fragment of its pathway.

Boundary reactions, extracellular space, leaves the system: L-Alanine; L-Aspartate.